Aromatic Compounds Degradation, B Ketoadipate pathway in an organism or community that the file does not name
Subsystem of lane821s003036_shovill (franciscozorrilla/soil_auxo), a genome-scale metabolic model of an organism or community that the file does not name. It holds 7 reactions and 6 genes.
The model file names no subsystems; reactions are grouped by the subsystem or pathway that their identifiers have in BiGG, VMH, KEGG or MetaCyc, so a group may be only a fragment of its pathway.

1. Benzoate 1,2-dioxygenase (BZ12DOX), EC 1.14.12.10
   Benzoate + H+ + Nicotinamide adenine dinucleotide - reduced + O2 → Cis-1,2-Dihydroxycyclohexa-3,5-diene-1-carboxylate + Nicotinamide adenine dinucleotide  (cytosol)
   Genes: contig00005_84

2. 1,2-dihydrodihydroxybenzoate dehydrogenase (BZDIOLDH), EC 1.3.1.25
   Cis-1,2-Dihydroxycyclohexa-3,5-diene-1-carboxylate + Nicotinamide adenine dinucleotide → Catechol + CO2 + Nicotinamide adenine dinucleotide - reduced  (cytosol)
   Genes: contig00006_23

3. Catechol 1,2-dioxygenase; (CATDOX), EC 1.13.11.1
   Catechol + O2 → Cis,cis-Muconate + 2 H+  (cytosol)

4. Muconate cycloisomerase (MUCCYCI), EC 5.5.1.1
   Cis,cis-Muconate + H+ ⇌ Mucolactone  (cytosol)
   Genes: contig00002_1042

5. Mucolactone isomerase (MUCLI), EC 5.3.3.4
   Mucolactone ⇌ 5-Oxo-4,5-dihydrofuran-2-acetate  (cytosol)

6. 3-oxoadipate enol-lactone hydrolase (OXOAEL), EC 3.1.1.24
   5-Oxo-4,5-dihydrofuran-2-acetate + H2O → 3-Oxoadipate + H+  (cytosol)
   Genes: contig00002_792

7. 3-oxoadipate CoA-transferase (3OADPCOAT), EC 2.8.3.6
   3-Oxoadipate + Succinyl-CoA → 3-Oxoadipyl-CoA + Succinate  (cytosol)
   Genes: contig00002_796 and contig00002_797